Histidine metabolism in Yarrowia lipolytica CLIB122
Subsystem of matlab_r5 (LabFisUFV/lista-GEM), a genome-scale metabolic model of Yarrowia lipolytica CLIB122. It holds 20 reactions and 11 genes.

- H2O + NAD + 3-aminopropanal => beta-alanine + 2 H+ + NADH in the cytoplasm. aldehyde dehydrogenase (3-aminopropanal, NAD) (EC 1.2.1.3), encoded by YALI0C03025g or YALI0D07942g or YALI0E00264g or YALI0F04444g. Reaction included due to bidirectional BLAST with S. cerevisiae gene, added by getModelFromHomology
- acetaldehyde + H2O + NADP(+) => acetate + 2 H+ + NADPH in the cytoplasm. aldehyde dehydrogenase (acetaldehyde, NADP) (EC 1.2.1.4), encoded by YALI0C03025g or YALI0D07942g or YALI0E00264g or YALI0F04444g. Reaction included due to orthology with S. cerevisiae gene, added by getModelFromHomology
- acetaldehyde + H2O + NAD => acetate + 2 H+ + NADH in the mitochondrion. aldehyde dehydrogenase (acetylaldehyde, NAD) (EC 1.2.1.5), encoded by YALI0C03025g or YALI0D07942g or YALI0E00264g or YALI0F04444g. Reaction included due to orthology with S. cerevisiae gene, added by getModelFromHomology
- acetaldehyde + H2O + NADP(+) => acetate + 2 H+ + NADPH in the mitochondrion. aldehyde dehydrogenase (acetylaldehyde, NADP) (EC 1.2.1.5), encoded by YALI0C03025g or YALI0D07942g or YALI0E00264g or YALI0F04444g. Reaction included due to orthology with S. cerevisiae gene, added by getModelFromHomology
- H2O + indol-3-ylacetaldehyde + NAD => 2 H+ + indole-3-acetate + NADH in the mitochondrion. aldehyde dehydrogenase (indole-3-acetaldehyde, NAD) (EC 1.2.1.5), encoded by YALI0C03025g or YALI0D07942g or YALI0E00264g or YALI0F04444g. Reaction included due to orthology with S. cerevisiae gene, added by getModelFromHomology
- H2O + indol-3-ylacetaldehyde + NADP(+) => 2 H+ + indole-3-acetate + NADPH in the cytoplasm. aldehyde dehydrogenase (indole-3-acetaldehyde, NADP) (EC 1.2.1.4), encoded by YALI0C03025g or YALI0D07942g or YALI0E00264g or YALI0F04444g. Reaction included due to orthology with S. cerevisiae gene, added by getModelFromHomology
- H2O + indol-3-ylacetaldehyde + NADP(+) => 2 H+ + indole-3-acetate + NADPH in the mitochondrion. aldehyde dehydrogenase (indole-3-acetaldehyde, NADP) (EC 1.2.1.5), encoded by YALI0C03025g or YALI0D07942g or YALI0E00264g or YALI0F04444g. Reaction included due to orthology with S. cerevisiae gene, added by getModelFromHomology
- H2O + NAD + phenylacetaldehyde => 2 H+ + NADH + phenylacetic acid in the cytoplasm. aldehyde dehydrogenase (phenylacetaldehyde, NAD) (EC 1.2.1.3), encoded by YALI0C03025g or YALI0D07942g or YALI0E00264g or YALI0F04444g. Reaction included due to bidirectional BLAST with S. cerevisiae gene, added by getModelFromHomology
- 4-aminobutanal + H2O + NAD => gamma-aminobutyrate + 2 H+ + NADH in the mitochondrion. Aminobutyraldehyde dehydrogenase (EC 1.2.1.5), encoded by YALI0C03025g or YALI0D07942g or YALI0E00264g or YALI0F04444g.
- ATP + PRPP => diphosphate + 5-phosphoribosyl-ATP in the cytoplasm. ATP phosphoribosyltransferase (EC 2.4.2.17), encoded by YALI0C05170g. Reaction included due to bidirectional BLAST with S. cerevisiae gene, added by getModelFromHomology
- H2O + 5-phosphoribosyl-ATP => diphosphate + H+ + 1-(5-phosphoribosyl)-5'-AMP in the cytoplasm. phosphoribosyl-ATP pyrophosphatase (EC 1.1.1.23, 3.5.4.19, 3.6.1.31), encoded by YALI0A15950g. Reaction included due to bidirectional BLAST with S. cerevisiae gene, added by getModelFromHomology
- H2O + 1-(5-phosphoribosyl)-5'-AMP => 1-(5-phospho-D-ribosyl)-5-[(5-phospho-D-ribosylamino)methylideneamino]imidazole-4-carboxamide in the cytoplasm. phosphoribosyl-AMP cyclohydrolase (EC 1.1.1.23, 3.5.4.19, 3.6.1.31), encoded by YALI0A15950g. Reaction included due to bidirectional BLAST with S. cerevisiae gene, added by getModelFromHomology
- 1-(5-phospho-D-ribosyl)-5-[(5-phospho-D-ribosylamino)methylideneamino]imidazole-4-carboxamide => 5-[(5-phospho-1-deoxy-D-ribulos-1-ylamino)methylideneamino]-1-(5-phospho-D-ribosyl)imidazole-4-carboxamide in the cytoplasm. 1-(5-phosphoribosyl)-5-[(5-phosphoribosylamino)methylideneamino)imidazole-4-carboxamide isomerase (EC 5.3.1.16), encoded by YALI0F05192g. Reaction included due to orthology and bidirectional BLAST with S. cerevisiae gene, added by getModelFromHomology
- 5-[(5-phospho-1-deoxy-D-ribulos-1-ylamino)methylideneamino]-1-(5-phospho-D-ribosyl)imidazole-4-carboxamide + L-glutamine => AICAR + D-erythro-1-(imidazol-4-yl)glycerol 3-phosphate + H+ + L-glutamate in the cytoplasm. Imidazole-glycerol-3-phosphate synthase (EC 2.4.2.-, 4.1.3.-), encoded by YALI0C07128g. Reaction included due to orthology and bidirectional BLAST with S. cerevisiae gene, added by getModelFromHomology
- D-erythro-1-(imidazol-4-yl)glycerol 3-phosphate => 3-(imidazol-4-yl)-2-oxopropyl dihydrogen phosphate + H2O in the cytoplasm. imidazoleglycerol-phosphate dehydratase (EC 4.2.1.19), encoded by YALI0E33957g. Reaction included due to orthology and bidirectional BLAST with S. cerevisiae gene, added by getModelFromHomology
- 3-(imidazol-4-yl)-2-oxopropyl dihydrogen phosphate + L-glutamate => 2-oxoglutarate + L-histidinol phosphate in the cytoplasm. histidinol-phosphate transaminase (EC 2.6.1.9), encoded by YALI0E01254g. Reaction included due to orthology and bidirectional BLAST with S. cerevisiae gene, added by getModelFromHomology
- H2O + L-histidinol phosphate => phosphate + L-histidinol in the cytoplasm. histidinol-phosphatase (EC 3.1.3.15), encoded by YALI0E05049g. Identified by MENECO to produce biomass components
- H2O + 2 NAD + L-histidinol => 3 H+ + L-histidine + 2 NADH in the cytoplasm. histidinol dehydrogenase (EC 1.1.1.23, 3.5.4.19, 3.6.1.31), encoded by YALI0A15950g. Reaction included due to bidirectional BLAST with S. cerevisiae gene, added by getModelFromHomology
- acetaldehyde + H2O + NAD => acetate + H+ + NADH in the cytoplasm. acetaldehyde dehydrogenase (EC 1.2.1.3), encoded by YALI0C03025g or YALI0D07942g or YALI0E00264g or YALI0F04444g. Reaction included due to bidirectional BLAST with S. cerevisiae gene, added by getModelFromHomology
- raffinose => D-fructose + melibiose in the extracellular. raffinose invertase (EC 5.3.1.16), encoded by YALI0F05192g. Reaction included due to orthology and bidirectional BLAST with S. cerevisiae gene, added by getModelFromHomology